Cell wall biosynthesis in Eubacterium siraeum DSM 15702
Subsystem of AGORA2 Eubacterium siraeum DSM 15702, a genome-scale metabolic model of Eubacterium siraeum DSM 15702, version 2.01. It holds 26 reactions and 18 genes.

1. CDP-glycerol polyglycerophosphate glycerophosphotransferase
   N-Acetyl-beta-D-mannosaminyl-1,4-N-acetyl-D- glucosaminyldiphosphoundecaprenol + 45 CDPglycerol <=> 45 CMP + 45 H+ + Prenol-45n teichoic acid  (cytosol)

2. D-alanine-polyphosphoribitol ligase
   45 D-alanine + 45 ATP + Prenol-45n teichoic acid => 45 AMP + 45 H2O + 45 Diphosphate + Prenol-45n teichoic acid-alanine substituted  (cytosol)

3. Teichoic acid D-alanine substituted export
   Peptidoglycan polymer (n-1 subunits) + Prenol-45n teichoic acid-alanine substituted <=> glycerol teichoic acid (n=45), linked, D-ala substituted + Undecaprenyl phosphate  (cytosol)
   Genes: 428128.7.peg.1099 or 428128.7.peg.690

4. UDP-N-acetylglucosamine:undecaprenylphosphate N-acetylglucosamine -1-phosphate transferase, EC 2.7.8.33
   UDP-N-acetyl-alpha-D-glucosamine(2-) + Undecaprenyl phosphate => UMP + Undecaprenyl diphospho N-acetyl-glucosamine  (cytosol)

5. Minor teichoic acid synthesis (n=30)
   H2O + 30 UDP-N-acetyl-D-galactosamine(2-) + 30 UDPglucose <=> minor teichoic acid (acetylgalactosamine glucose phosphate, n=30) + 30 UDP + 30 UMP  (cytosol)

6. phospho-N-acetylmuramoyl-pentapeptide-transferase (gamma-glutamate), EC 2.7.8.13
   UDP-N-acetylmuramoyl-L-alanyl-gamma-D-glutamyl-L-lysyl-D-alanyl-D-alanine + Undecaprenyl phosphate => Undecaprenyl-diphospho-N-acetylmuramoyl-L-alanyl-gamma-D-glutamyl-L-lysyl-D-alanyl-D-alanine + UMP  (cytosol)
   Genes: 428128.7.peg.2154

7. UDP-N-acetylglucosamine-N-acetylmuramyl-(pentapeptide)pyrophosphoryl-undecaprenol N-acetylglucosamine transferase, EC 2.4.1.227
   Undecaprenyl-diphospho-N-acetylmuramoyl-L-alanyl-gamma-D-glutamyl-L-lysyl-D-alanyl-D-alanine + UDP-N-acetyl-alpha-D-glucosamine(2-) => H+ + Undecaprenyl-diphospho-N-acetylmuramoyl-(N-acetylglucosamine)-L-alanyl-gamma-D-glutamyl-L-lysyl-D-alanyl-D-alanine + UDP  (cytosol)
   Genes: 428128.7.peg.2156

8. phospho-N-acetylmuramoyl-pentapeptide-transferase (meso-2,6-diaminopimelate), EC 2.7.8.13
   Undecaprenyl phosphate + UDP-N-acetylmuramoyl-L-alanyl-D-glutamyl-meso-2,6-diaminopimeloyl-D-alanyl-D-alanine => Undecaprenyl-diphospho-N-acetylmuramoyl-L-alanyl-D-glutamyl-meso-2,6-diaminopimeloyl-D-alanyl-D-alanine + UMP  (cytosol)
   Genes: 428128.7.peg.2154

9. UDP-N-acetylglucosamine-N-acetylmuramyl-(pentapeptide)pyrophosphoryl-undecaprenol N-acetylglucosamine transferase, EC 2.4.1.227
   UDP-N-acetyl-alpha-D-glucosamine(2-) + Undecaprenyl-diphospho-N-acetylmuramoyl-L-alanyl-D-glutamyl-meso-2,6-diaminopimeloyl-D-alanyl-D-alanine => H+ + Undecaprenyl-diphospho-N-acetylmuramoyl-(N-acetylglucosamine)-L-ala-D-glu-meso-2,6-diaminopimeloyl-D-ala-D-ala + UDP  (cytosol)
   Genes: 428128.7.peg.2156

10. Peptidoglycan subunit synthesis
   Peptidoglycan polymer (n-1 subunits) + H+ + Undecaprenyl-diphospho-N-acetylmuramoyl-(N-acetylglucosamine)-L-ala-D-glu-meso-2,6-diaminopimeloyl-D-ala-D-ala => Peptidoglycan polymer (n subunits) + CO2 + Undecaprenyl diphosphate  (cytosol)
   Genes: 428128.7.peg.1920

11. undecaprenyl-diphosphatase, EC 3.6.1.27
   H2O + Undecaprenyl diphosphate => H+ + phosphate + Undecaprenyl phosphate  (cytosol)
   Genes: 428128.7.peg.1728

12. Teichoic acid glucose substituted export
   Peptidoglycan polymer (n-1 subunits) + Prenol-45n teichoic acid-glucose substituted <=> glycerol teichoic acid (n=45), linked, glucose substituted + Undecaprenyl phosphate  (cytosol)
   Genes: 428128.7.peg.1099 or 428128.7.peg.690

13. Teichoic acid unsubstituted export
   Peptidoglycan polymer (n-1 subunits) + Prenol-45n teichoic acid <=> glycerol teichoic acid (n=45), linked, unsubstituted + Undecaprenyl phosphate  (cytosol)
   Genes: 428128.7.peg.1099 or 428128.7.peg.690

14. Polyglycerol-phosphate alpha-glucosyltransferase
   Prenol-45n teichoic acid + 45 UDPglucose <=> 45 H+ + Prenol-45n teichoic acid-glucose substituted + 45 UDP  (cytosol)

15. glucosamine-1-phosphate N-acetyltransferase, EC 2.3.1.157
   Acetyl-CoA + D-Glucosamine 1-phosphate => N-Acetyl-D-glucosamine 1-phosphate + CoA + H+  (cytosol)
   Genes: 428128.7.1334_5_4.peg

16. Hexadecanoyl(palmitoyl)-glycerol-3-phosphate O-acyltransferase
   Glycerol 3-phosphate + fa6coa,Iso-C16:0 CoA Isohexadecanoyl-CoA <=> 1-hexadecanoyl-sn-glycerol 3-phosphate + CoA  (cytosol)
   Genes: (428128.7.peg.2121 and 428128.7.peg.2138) or (428128.7.peg.2121 and 428128.7.peg.594)

17. phosphoglucosamine mutase, EC 5.4.2.10
   D-Glucosamine 1-phosphate <=> D-Glucosamine 6-phosphate  (cytosol)
   Genes: 428128.7.524_3.peg

18. Stearoyl-glycerol-3-phosphate O-acyltransferase
   Glycerol 3-phosphate + Stearoyl-CoA (n-C18:0CoA) => 1-octadecanoyl-sn-glycerol 3-phosphate + CoA  (cytosol)
   Genes: (428128.7.peg.2121 and 428128.7.peg.2138) or (428128.7.peg.2121 and 428128.7.peg.594)

19. Tetradecanoyl-CoA(myristoyl)-glycerol-3-phosphate O-acyltransferase
   Glycerol 3-phosphate + Tetradecanoyl-CoA (n-C14:0CoA) <=> 1-tetradecanoyl-sn-glycerol 3-phosphate + CoA  (cytosol)
   Genes: (428128.7.peg.2121 and 428128.7.peg.2138) or (428128.7.peg.2121 and 428128.7.peg.594)

20. DTDP-4-Dehydrorhamnose 3, 5-Epimerase, EC 5.1.3.13
   dTDP-4-dehydro-6-deoxy-alpha-D-glucose(2-) => dTDP-4-dehydro-6-deoxy-L-mannose(2-)  (cytosol)
   Genes: 428128.7.peg.2345

21. UDP-N-acetylenolpyruvoylglucosamine reductase, EC 1.1.1.158
   H+ + NADPH + UDP-N-acetyl-3-O-(1-carboxyvinyl)-D-glucosamine => NADP+ + UDP-N-acetylmuramate  (cytosol)
   Genes: 428128.7.peg.1442

22. UDP-N-acetylmuramoyl-L-alanine synthetase, EC 6.3.2.8
   L-alanine + ATP + UDP-N-acetylmuramate => ADP + H+ + phosphate + UDP-N-acetylmuramoyl-L-alanine  (cytosol)
   Genes: 428128.7.peg.1161

23. UDP-N-acetylmuramoyl-L-alanyl-D-glutamate synthetase, EC 6.3.2.9
   ATP + D-Glutamate + UDP-N-acetylmuramoyl-L-alanine => ADP + H+ + phosphate + UDP-N-acetylmuramoyl-L-alanyl-D-glutamate  (cytosol)
   Genes: 428128.7.peg.1251 and 428128.7.peg.1252

24. UDP-N-acetylmuramoyl-L-alanyl-D-glutamyl-meso-2,6-diaminopimelate synthetase, EC 6.3.2.13
   meso-2,6-Diaminoheptanedioate + ATP + UDP-N-acetylmuramoyl-L-alanyl-D-glutamate => ADP + H+ + phosphate + UDP-N-acetylmuramoyl-L-alanyl-D-gamma-glutamyl-meso-2,6-diaminopimelate  (cytosol)
   Genes: 428128.7.peg.2153

25. UDP-N-acetylmuramoyl-L-alanyl-D-glutamyl-meso-2,6-diaminopimeloyl-D-alanyl-D-alanine synthetase, EC 6.3.2.15
   D-Alanyl-D-alanine + ATP + UDP-N-acetylmuramoyl-L-alanyl-D-gamma-glutamyl-meso-2,6-diaminopimelate => ADP + H+ + phosphate + UDP-N-acetylmuramoyl-L-alanyl-D-glutamyl-meso-2,6-diaminopimeloyl-D-alanyl-D-alanine  (cytosol)
   Genes: 428128.7.peg.82

26. Undecaprenyl diphosphate synthase, EC 2.5.1.31
   Farnesyl diphosphate + 8 Isopentenyl diphosphate => 8 Diphosphate + Undecaprenyl diphosphate  (cytosol)

Genes: 428128.7.1334_5_4.peg, 428128.7.peg.2121, 428128.7.peg.2138, 428128.7.peg.594, 428128.7.peg.2154, 428128.7.peg.1920, 428128.7.524_3.peg, 428128.7.peg.2345, 428128.7.peg.1099, 428128.7.peg.690, 428128.7.peg.2153, 428128.7.peg.2156, 428128.7.peg.1251, 428128.7.peg.1252, 428128.7.peg.1161, 428128.7.peg.1442, 428128.7.peg.1728, 428128.7.peg.82